faecalibacterium_taiwanense (brovolia/bacmodel): adipate biosynthesis
Organism: Faecalibacterium taiwanense
33 reactions and 2 genes.

1. Succinyl-CoA:acetyl-CoA C-acyltransferase (rxn00598_c0), EC 2.3.1.16, 2.3.1.9
   CoA + 3-Oxoadipyl-CoA → Acetyl-CoA + Succinyl-CoA  (cytosol)
   Genes: scaffold2_size492260_286

2. (S)-3-Hydroxybutanoyl-CoA:NAD+ oxidoreductase (rxn01451_c0), EC 1.1.1.35
   NAD + (S)-3-Hydroxybutyryl-CoA ⇌ H+ + NADH + Acetoacetyl-CoA  (cytosol)
   Genes: scaffold2_size492260_288

3. 3-Hydroxypropionyl-CoA hydro-lyase (rxn02181_c0), EC 4.2.1.116
   3-Hydroxypropanoyl-CoA ⇌ H2O + Acrylyl-CoA  (cytosol)

4. (S)-3-Hydroxydodecanoyl-CoA hydro-lyase (rxn02911_c0), EC 4.2.1.74
   (S)-3-Hydroxydodecanoyl-CoA ⇌ H2O + (2E)-Dodecenoyl-CoA  (cytosol)

5. (2S,3S)-3-Hydroxy-2-methylbutanoyl-CoA hydro-liase (rxn02934_c0), EC 4.2.1.150
   2-methyl-3-hydroxy-butyryl-CoA ⇌ H2O + Tiglyl-CoA  (cytosol)

6. (S)-3-Hydroxyisobutyryl-CoA hydro-lyase (rxn02949_c0), EC 4.2.1.150
   H2O + Methacrylyl-CoA ⇌ (S)-3-Hydroxyisobutyryl-CoA  (cytosol)

7. (S)-3-Hydroxyhexadecanoyl-CoA:NAD+ oxidoreductase (rxn03239_c0), EC 1.1.1.35
   NAD + (S)-3-Hydroxyhexadecanoyl-CoA ⇌ H+ + NADH + 3-Oxopalmitoyl-CoA  (cytosol)
   Genes: scaffold2_size492260_288

8. (S)-3-Hydroxyhexadecanoyl-CoA hydro-lyase (rxn03240_c0), EC 4.2.1.74
   (S)-3-Hydroxyhexadecanoyl-CoA ⇌ H2O + (2E)-Hexadecenoyl-CoA  (cytosol)

9. (S)-3-Hydroxydodecanoyl-CoA:NAD+ oxidoreductase (rxn03242_c0), EC 1.1.1.35
   NAD + (S)-3-Hydroxydodecanoyl-CoA ⇌ H+ + NADH + 3-Oxododecanoyl-CoA  (cytosol)
   Genes: scaffold2_size492260_288

10. (S)-Hydroxydecanoyl-CoA:NAD+ oxidoreductase (rxn03244_c0), EC 1.1.1.35
   NAD + (S)-Hydroxydecanoyl-CoA ⇌ H+ + NADH + 3-Oxodecanoyl-CoA  (cytosol)
   Genes: scaffold2_size492260_288

11. (S)-Hydroxydecanoyl-CoA hydro-lyase (rxn03245_c0), EC 4.2.1.74
   (S)-Hydroxydecanoyl-CoA ⇌ H2O + (2E)-Decenoyl-CoA  (cytosol)

12. (S)-Hydroxyoctanoyl-CoA:NAD+ oxidoreductase (rxn03246_c0), EC 1.1.1.35
   NAD + (S)-Hydroxyoctanoyl-CoA ⇌ H+ + NADH + 3-Oxooctanoyl-CoA  (cytosol)
   Genes: scaffold2_size492260_288

13. (S)-Hydroxyoctanoyl-CoA hydro-lyase (rxn03247_c0), EC 4.2.1.74
   (S)-Hydroxyoctanoyl-CoA ⇌ H2O + (2E)-Octenoyl-CoA  (cytosol)

14. (S)-Hydroxyhexanoyl-CoA:NAD+ oxidoreductase (rxn03249_c0), EC 1.1.1.35
   NAD + (S)-Hydroxyhexanoyl-CoA ⇌ H+ + NADH + 3-Oxohexanoyl-CoA  (cytosol)
   Genes: scaffold2_size492260_288

15. (S)-Hydroxyhexanoyl-CoA hydro-lyase (rxn03250_c0), EC 4.2.1.74
   (S)-Hydroxyhexanoyl-CoA ⇌ H2O + (2E)-Hexenoyl-CoA  (cytosol)

16. 3alpha,7alpha,24-trihydroxy-5beta-cholestanoyl-CoA:NAD+ oxidoreductase (rxn03287_c0), EC 1.1.1.35
   NAD + 3alpha,7alpha,24-Trihydroxy-5beta-cholestanoyl-CoA ⇌ H+ + NADH + 3alpha,7alpha-Dihydroxy-5beta-24-oxocholestanoyl-CoA  (cytosol)
   Genes: scaffold2_size492260_288

17. 3alpha,7alpha,12alpha,24-tetrahydroxy-5beta-cholestanoyl-CoA:NAD+ oxidoreductase (rxn03289_c0), EC 1.1.1.35
   NAD + 3alpha,7alpha,12alpha,24-Tetrahydroxy-5beta-cholestanoyl-CoA ⇌ H+ + NADH + 3alpha,7alpha,12alpha-Trihydroxy-5beta-24-oxocholestanoyl-CoA  (cytosol)
   Genes: scaffold2_size492260_288

18. 3alpha,7alpha,12alpha,24-tetrahydroxy-5beta-cholestanoyl-CoA:NAD+ oxidoreductase (rxn15495_c0), EC 1.1.1.35
   NAD + (24R,25R)-3alpha,7alpha,12alpha,24-Tetrahydroxy-5beta-cholestan-26- oyl-CoA ⇌ H+ + NADH + 3alpha,7alpha,12alpha-Trihydroxy-5beta-24-oxocholestanoyl-CoA  (cytosol)
   Genes: scaffold2_size492260_288

19. (3S)-3-Hydroxyacyl-CoA:NAD+ oxidoreductase (rxn03860_c0), EC 1.1.1.35
   NAD + (Hydroxymethylphenyl)succinyl-CoA ⇌ H+ + NADH + Benzoylsuccinyl-CoA  (cytosol)
   Genes: scaffold2_size492260_288

20. (S)-3-hydroxyacyl-CoA:NAD+ oxidoreductase (rxn04750_c0), EC 1.1.1.35
   H+ + NADH + 3-Oxoadipyl-CoA → NAD + (3S)-3-Hydroxyadipyl-CoA  (cytosol)
   Genes: scaffold2_size492260_288

21. (3S)-3-Hydroxyacyl-CoA:NAD+ oxidoreductase (rxn06037_c0), EC 1.1.1.35
   NAD + (S)-3-Hydroxyacyl-CoA ⇌ H+ + NADH + 3-Oxoacyl-CoA  (cytosol)
   Genes: scaffold2_size492260_288

22. (3S)-3-Hydroxyacyl-CoA hydro-lyase (rxn06216_c0), EC 4.2.1.74
   (S)-3-Hydroxyacyl-CoA ⇌ H2O + trans-2-Enoyl-CoA  (cytosol)

23. (S)-3-Hydroxytetradecanoyl-CoA:NAD+ oxidoreductase (rxn06777_c0), EC 1.1.1.35
   H+ + NADH + 3-Oxotetradecanoyl-CoA → NAD + (S)-3-Hydroxytetradecanoyl-CoA  (cytosol)
   Genes: scaffold2_size492260_288

24. (S)-3-Hydroxytetradecanoyl-CoA hydro-lyase (rxn03241_c0), EC 4.2.1.74
   (S)-3-Hydroxytetradecanoyl-CoA ⇌ H2O + (2E)-Tetradecenoyl-CoA  (cytosol)

25. rxn07679 (rxn07679_c0), EC 4.2.1.74
   3-Hydroxy-OPC8-CoA ⇌ H2O + trans-2-Enoyl-OPC8-CoA  (cytosol)

26. rxn07680 (rxn07680_c0), EC 1.1.1.35
   NAD + 3-Hydroxy-OPC8-CoA ⇌ H+ + NADH + 3-Oxo-OPC8-CoA  (cytosol)
   Genes: scaffold2_size492260_288

27. rxn07683 (rxn07683_c0), EC 4.2.1.74
   3-Hydroxy-OPC6-CoA ⇌ H2O + trans-2-Enoyl-OPC6-CoA  (cytosol)

28. rxn07684 (rxn07684_c0), EC 1.1.1.35
   NAD + 3-Hydroxy-OPC6-CoA ⇌ H+ + NADH + 3-Oxo-OPC6-CoA  (cytosol)
   Genes: scaffold2_size492260_288

29. rxn07687 (rxn07687_c0), EC 4.2.1.74
   3-Hydroxy-OPC4-CoA ⇌ H2O + trans-2-Enoyl-OPC4-CoA  (cytosol)

30. rxn07688 (rxn07688_c0), EC 1.1.1.35
   NAD + 3-Hydroxy-OPC4-CoA ⇌ H+ + NADH + 3-Oxo-OPC4-CoA  (cytosol)
   Genes: scaffold2_size492260_288

31. 3-hydroxy-5-methylhex-4-enoyl-CoA:NAD+ oxidoreductase (rxn07883_c0), EC 1.1.1.35
   NAD + 3-Hydroxy-5-methylhex-4-enoyl-CoA ⇌ H+ + NADH + 5-Methyl-3-oxo-4-hexenoyl-CoA  (cytosol)
   Genes: scaffold2_size492260_288

32. 3-hydroxyacyl-CoA dehydrogenase (3-oxooctadecanoyl-CoA) (rxn08700_c0), EC 1.1.1.35
   NAD + (S)-3-Hydroxyoctadecanoyl-CoA → H+ + NADH + 3-Oxostearoyl-CoA  (cytosol)
   Genes: scaffold2_size492260_288

33. 3-Hydroxy-2-methylpropanoate:NAD+ oxidoreductase (rxn15510_c0), EC 1.1.1.35
   NAD + (2R)-3-hydroxy-2-methylpropanoate ⇌ H+ + NADH + (2S)-2-methyl-3-oxopropanoate  (cytosol)
   Genes: scaffold2_size492260_288

Genes: scaffold2_size492260_286, scaffold2_size492260_288